One subsystem of AGORA2 Bacillus cereus BAG3O 2, a genome-scale metabolic model of Bacillus cereus BAG3O 2, version 2.01: 3 reactions and 22 genes.

- 2 H+ + 2 superoxide → Hydrogen peroxide + O2 in the cytosol. Superoxide Dismutase (EC 1.15.1.1), encoded by (IE1_RS06395 or IE1_RS00630) or IE1_RS20520 or IE1_RS03220.
- Hydrogen peroxide + Reduced thioredoxin → 2 H2O + Oxidized thioredoxin in the cytosol. hydrogen peroxide reductase (thioredoxin) (EC 1.11.1.7), encoded by IE1_RS25625 or IE1_RS16955 or WP_000841306.1 or IE1_RS05230 or IE1_RS17470 or IE1_RS02770 or IE1_RS20945 or WP_000634885.1 or WP_001053272.1 or IE1_RS23975 or WP_000738440.1 or WP_000448605.1.
- 2 Hydrogen peroxide → 2 H2O + O2 in the cytosol. Hydrogen-Peroxide:Hydrogen-Peroxide Oxidoreductase Ec:1.11.1.6, encoded by (IE1_RS12920 or WP_001005115.1 or IE1_RS23515 or WP_001069181.1 or WP_000500341.1 or IE1_RS22030) or (IE1_RS12920 or WP_001005115.1 or IE1_RS23515 or WP_000500341.1 or WP_001069181.1 or IE1_RS22030).

Genes: IE1_RS06395, IE1_RS00630, IE1_RS20520, IE1_RS03220, IE1_RS25625, IE1_RS16955, WP_000841306.1, IE1_RS05230, IE1_RS17470, IE1_RS02770, IE1_RS20945, WP_000634885.1, WP_001053272.1, IE1_RS23975, WP_000738440.1, WP_000448605.1, IE1_RS12920, WP_001005115.1, IE1_RS23515, WP_001069181.1, WP_000500341.1, IE1_RS22030

Subsystem: ROS detoxification